C_acetobutylicum (DriesClose/Validation-PaRMMoSaHN): D-glucarate degradation I
Organism: an organism or community that the file does not name
3 reactions and 2 genes.

- H+ + Tartronate semialdehyde + NADH => NAD + Glycerate in the cytosol. (R)-Glycerate:NAD+ oxidoreductase (EC 1.1.1.60), encoded by BCPNCO_17085. KEGG R01745; MetaNetX MNXR100682.
- ATP + Glycerate => H+ + ADP + 2-Phospho-D-glycerate in the cytosol. ATP:(R)-glycerate 2-phosphotransferase (EC 2.7.1.31), encoded by BCPNCO_14495. KEGG R08572; MetaNetX MNXR100329.
- H+ + Tartronate semialdehyde + NADPH => NADP + Glycerate in the cytosol. (R)-Glycerate:NADP+ oxidoreductase (EC 1.1.1.60), encoded by BCPNCO_17085. KEGG R01747; MetaNetX MNXR107151.